# Metabolic pathways - Vibrio parahaemolyticus RIMD 2210633 (part 8 of 9)
KEGG pathway vpa01100
Organism: Vibrio parahaemolyticus RIMD 2210633 (Prokaryotes > Bacteria > other Gammaproteobacteria > Vibrio)
Genes are placed on KEGG's reference pathway by orthology. The organism may not use every step.

## Further reactions
2-Polyprenyl-3-methyl-6-methoxy-1,4-benzoquinone <=> 2-Polyprenyl-3-methyl-5-hydroxy-6-methoxy-1,4-benzoquinone. 2-Polyprenyl-3-methyl-6-methoxy-1,4-benzoquinone + Reduced acceptor + Oxygen <=> 2-Polyprenyl-3-methyl-5-hydroxy-6-methoxy-1,4-benzoquinone + Acceptor + H2O (R08775, EC 1.14.13.-). Catalysed by 3-demethoxyubiquinol 3-hydroxylase: VP0735.
Links Ubiquinol and Ubiquinone. 2 Ubiquinol + Oxygen + 4 H+ <=> 2 Ubiquinone + 2 H2O + 4 H+ (R11325, EC 7.1.1.7). Catalysed by cytochrome bd ubiquinol oxidase subunit I: VP1053, VPA1137; cytochrome bd ubiquinol oxidase subunit II: VP1054, VPA1138.
Links Ubiquinol and Ubiquinone. 2 Ubiquinol + Oxygen + 8 H+ <=> 2 Ubiquinone + 2 H2O + 8 H+ (R11335, EC 7.1.1.3). Catalysed by cytochrome o ubiquinol oxidase subunit II: VPA0627; cytochrome o ubiquinol oxidase subunit I: VPA0628.
L-Aspartate 4-semialdehyde <=> Carboxynorspermidine. 1,3-Diaminopropane + L-Aspartate 4-semialdehyde + NADPH + H+ <=> Carboxynorspermidine + H2O + NADP+ (R09080, EC 1.5.1.43). Catalysed by carboxynorspermidine synthase: VP1941.
Carboxynorspermidine <=> Norspermidine. Carboxynorspermidine <=> Norspermidine + CO2 (R09082, EC 4.1.1.96). Catalysed by carboxynorspermidine decarboxylase: VP1940.
meso-2,6-Diaminoheptanedioate <=> UDP-N-acetylmuramoyl-L-alanyl-gamma-D-glutamyl-meso-2,6-diaminopimelate. ATP + UDP-N-acetylmuramoyl-L-alanyl-D-glutamate + meso-2,6-Diaminoheptanedioate <=> ADP + Orthophosphate + UDP-N-acetylmuramoyl-L-alanyl-gamma-D-glutamyl-meso-2,6-diaminopimelate (R02788, EC 6.3.2.13). Catalysed by UDP-N-acetylmuramoyl-L-alanyl-D-glutamate--2,6-diaminopimelate ligase: VP0455.
UDP-N-acetylmuramoyl-L-alanyl-gamma-D-glutamyl-meso-2,6-diaminopimelate <=> UDP-N-acetylmuramoyl-L-alanyl-D-glutamyl-6-carboxy-L-lysyl-D-alanyl-D-alanine. ATP + UDP-N-acetylmuramoyl-L-alanyl-gamma-D-glutamyl-meso-2,6-diaminopimelate + D-Alanyl-D-alanine <=> ADP + Orthophosphate + UDP-N-acetylmuramoyl-L-alanyl-D-glutamyl-6-carboxy-L-lysyl-D-alanyl-D-alanine (R04617, EC 6.3.2.10). Catalysed by UDP-N-acetylmuramoyl-tripeptide--D-alanyl-D-alanine ligase: VP0456.
UDP-N-acetylmuramoyl-L-alanyl-D-glutamyl-6-carboxy-L-lysyl-D-alanyl-D-alanine <=> Undecaprenyl-diphospho-N-acetylmuramoyl-L-alanyl-D-glutamyl-meso-2,6-diaminopimeloyl-D-alanyl-D-alanine. UDP-N-acetylmuramoyl-L-alanyl-D-glutamyl-6-carboxy-L-lysyl-D-alanyl-D-alanine + di-trans,poly-cis-Undecaprenyl phosphate <=> UMP + Undecaprenyl-diphospho-N-acetylmuramoyl-L-alanyl-D-glutamyl-meso-2,6-diaminopimeloyl-D-alanyl-D-alanine (R05630, EC 2.7.8.13). Catalysed by phospho-N-acetylmuramoyl-pentapeptide-transferase: VP0457.
Undecaprenyl-diphospho-N-acetylmuramoyl-L-alanyl-D-glutamyl-meso-2,6-diaminopimeloyl-D-alanyl-D-alanine <=> Undecaprenyl-diphospho-N-acetylmuramoyl-(N-acetylglucosamine)-L-alanyl-D-glutamyl-meso-2,6-diaminopimeloyl-D-alanyl-D-alanine. Undecaprenyl-diphospho-N-acetylmuramoyl-L-alanyl-D-glutamyl-meso-2,6-diaminopimeloyl-D-alanyl-D-alanine + UDP-N-acetyl-alpha-D-glucosamine <=> Undecaprenyl-diphospho-N-acetylmuramoyl-(N-acetylglucosamine)-L-alanyl-D-glutamyl-meso-2,6-diaminopimeloyl-D-alanyl-D-alanine + UDP (R05032, EC 2.4.1.227). Catalysed by UDP-N-acetylglucosamine--N-acetylmuramyl-(pentapeptide) pyrophosphoryl-undecaprenol N-acetylglucosamine transferase: VP0460.
UDP-glucose <=> D-Glucose 1-phosphate. UDP-glucose + H2O <=> UMP + D-Glucose 1-phosphate (R00287, EC 3.6.1.9). Catalysed by nucleoside triphosphate diphosphatase: VP2563.
Sucrose <=> D-Glucose + D-Fructose. Sucrose + H2O <=> D-Fructose + D-Glucose (R00801, EC 3.2.1.20). Catalysed by alpha-glucosidase: VP2077.
alpha,alpha'-Trehalose 6-phosphate <=> D-Glucose. H2O + alpha,alpha'-Trehalose 6-phosphate <=> D-Glucose + D-Glucose 6-phosphate (R00837, EC 3.2.1.93). Catalysed by trehalose-6-phosphate hydrolase: VP0711.
D-Glucuronolactone <=> D-Glucarate. D-Glucuronolactone + NAD+ + 2 H2O <=> D-Glucarate + NADH + H+ (R02957, EC 1.2.1.3). Catalysed by aldehyde dehydrogenase (NAD+): VP1776.
L-Arabinose <=> L-Ribulose (R01761, EC 5.3.1.4). Catalysed by L-arabinose isomerase: VPA1676.
O-Succinyl-L-homoserine <=> 2-Oxobutanoate. O-Succinyl-L-homoserine + H2O <=> 2-Oxobutanoate + Succinate + Ammonia (R00999, EC 2.5.1.48). Catalysed by cystathionine gamma-synthase: VP2765.
O-Succinyl-L-homoserine <=> L-Homocysteine. O-Succinyl-L-homoserine + Hydrogen sulfide <=> L-Homocysteine + Succinate (R01288, EC 2.5.1.48). Catalysed by cystathionine gamma-synthase: VP2765.
Indole-3-acetaldehyde <=> Indole-3-acetate. Indole-3-acetaldehyde + NAD+ + H2O <=> Indole-3-acetate + NADH + H+ (R02678, EC 1.2.1.3). Catalysed by aldehyde dehydrogenase (NAD+): VP1776.
3-Hydroxyanthranilate <=> Cinnavalininate. 2 3-Hydroxyanthranilate + 4 Oxygen <=> Cinnavalininate + 2 Superoxide + 2 Hydrogen peroxide + 2 H+ (R02670, EC 1.11.1.21, 1.11.1.6). Catalysed by catalase: VPA0305, VPA1418; catalase-peroxidase: VPA0453, VPA0768.
Nicotinate D-ribonucleotide <=> Nicotinate. Nicotinate D-ribonucleotide + Diphosphate + ADP + Orthophosphate <=> Nicotinate + 5-Phospho-alpha-D-ribose 1-diphosphate + ATP + H2O + H+ (R01724, EC 6.3.4.21). Catalysed by nicotinate phosphoribosyltransferase: VPA0309.
Nicotinate <=> Nicotinamide. Nicotinamide + H2O <=> Nicotinate + Ammonia (R01268, EC 3.5.1.19). Catalysed by nicotinamidase/pyrazinamidase: VPA0307.
Nicotinate D-ribonucleotide <=> Deamino-NAD+. Deamino-NAD+ + H2O <=> AMP + Nicotinate D-ribonucleotide (R03004, EC 3.6.1.22, 3.6.1.9). Catalysed by NAD+ diphosphatase: VP2919; nucleoside triphosphate diphosphatase: VP2563.
Nicotinate D-ribonucleotide <=> Nicotinate D-ribonucleoside. Nicotinate D-ribonucleotide + H2O <=> Nicotinate D-ribonucleoside + Orthophosphate (R03346, EC 3.1.3.5). Catalysed by 5'-nucleotidase: VPA0855; 5'/3'-nucleotidase: VP2556; 5'-nucleotidase / UDP-sugar diphosphatase: VP0748, VP1207.
Nicotinate D-ribonucleoside <=> Nicotinate. Nicotinate D-ribonucleoside + Orthophosphate <=> Nicotinate + alpha-D-Ribose 1-phosphate + H+ (R02295, EC 2.4.2.1). Catalysed by purine-nucleoside phosphorylase: VP0066; purine-nucleoside phosphorylase: VP2433, VPA1475.
NAD+ <=> NADP+. ATP + NAD+ <=> ADP + NADP+ (R00104, EC 2.7.1.23). Catalysed by NAD+ kinase: VP0650.
NAD+ <=> NADP+. NADPH + NAD+ <=> NADP+ + NADH (R00112, EC 1.6.1.1). Catalysed by NAD(P) transhydrogenase: VP2942.
NAD+ <=> Nicotinamide. NAD+ + Histone N6-acetyl-L-lysine + H2O <=> Nicotinamide + Histone-L-lysine + O-Acetyl-ADP-ribose + H+ (R10633, EC 2.3.1.286). Catalysed by NAD-dependent protein deacetylase/lipoamidase: VP1524.
NAD+ <=> Nicotinamide. NAD+ + Protein N6-acetyl-L-lysine + H2O <=> Nicotinamide + Protein lysine + O-Acetyl-ADP-ribose + H+ (R10634, EC 2.3.1.286). Catalysed by NAD-dependent protein deacetylase/lipoamidase: VP1524.
NAD+ <=> NADP+. NADPH + NAD+ + H+ <=> NADP+ + NADH + H+ (R13176, EC 7.1.1.1). Catalysed by proton-translocating NAD(P)+ transhydrogenase subunit alpha: VPA0922; proton-translocating NAD(P)+ transhydrogenase subunit beta: VPA0921.
dGDP <=> dGTP. dGTP + Pyruvate <=> dGDP + Phosphoenolpyruvate (R01858, EC 2.7.1.40). Catalysed by pyruvate kinase: VP0356, VP2039, VPA0823.
dGDP <=> dGMP. ATP + dGMP <=> ADP + dGDP (R02090, EC 2.7.4.8). Catalysed by guanylate kinase: VP0161.
dCDP <=> dCMP. ATP + dCMP <=> ADP + dCDP (R01665, EC 2.7.4.25). Catalysed by CMP/dCMP kinase: VP2031.
Links Enzyme N6-(lipoyl)lysine + 4-Methyl-2-oxopentanoate and [Dihydrolipoyllysine-residue (2-methylpropanoyl)transferase] S-(3-methylbutanoyl)dihydrolipoyllysine. 4-Methyl-2-oxopentanoate + Enzyme N6-(lipoyl)lysine <=> [Dihydrolipoyllysine-residue (2-methylpropanoyl)transferase] S-(3-methylbutanoyl)dihydrolipoyllysine + CO2 (R01702, EC 1.2.4.4). Catalysed by 2-oxoisovalerate dehydrogenase E1 component subunit alpha: VPA0647; 2-oxoisovalerate dehydrogenase E1 component subunit beta: VPA0646.
L-Alanine <=> Pyruvate. L-Alanine + NAD+ + H2O <=> Pyruvate + Ammonia + NADH + H+ (R00396, EC 1.4.1.1). Catalysed by alanine dehydrogenase: VP1103.
L-Alanine <=> D-Alanine (R00401, EC 5.1.1.1). Catalysed by alanine racemase: VP2734, VPA1001.
Formate <=> CO2. Formate + NAD+ <=> H+ + CO2 + NADH (R00519, EC 1.17.1.9). Catalysed by formate dehydrogenase major subunit: VP1513, VPA0485; formate dehydrogenase iron-sulfur subunit: VP1514; formate dehydrogenase subunit gamma: VP1515.
L-Citrulline <=> L-Arginine. L-Arginine + H2O <=> L-Citrulline + Ammonia (R00552, EC 3.5.3.6). Catalysed by arginine deiminase: VP2652.
L-Arginine <=> D-Arginine (R00567, EC 5.1.1.10). Catalysed by amino-acid racemase: VP2848.
Indole <=> L-Tryptophan. L-Tryptophan + H2O <=> Indole + Pyruvate + Ammonia (R00673, EC 4.1.99.1). Catalysed by tryptophanase: VPA0192.
Indole <=> L-Tryptophan. L-Serine + Indole <=> L-Tryptophan + H2O (R00674, EC 4.2.1.20). Catalysed by tryptophan synthase alpha chain: VP1961; tryptophan synthase beta chain: VP1960, VPA0585.
Pyridoxal phosphate <=> Pyridoxamine phosphate. Pyridoxamine phosphate + H2O + Oxygen <=> Pyridoxal phosphate + Ammonia + Hydrogen peroxide (R00277, EC 1.4.3.5). Catalysed by pyridoxamine 5'-phosphate oxidase: VPA1730.
Pyridoxamine phosphate <=> Pyridoxamine. ATP + Pyridoxamine <=> ADP + Pyridoxamine phosphate (R02493, EC 2.7.1.35). Catalysed by pyridoxine kinase: VP1366, VPA1632.
D-Gluconic acid <=> 6-Phospho-D-gluconate. ATP + D-Gluconic acid <=> ADP + 6-Phospho-D-gluconate (R01737, EC 2.7.1.12). Catalysed by gluconokinase: VP0063.
2-Dehydro-3-deoxy-D-gluconate <=> (4S)-4,6-Dihydroxy-2,5-dioxohexanoate. 2-Dehydro-3-deoxy-D-gluconate + NAD+ <=> (4S)-4,6-Dihydroxy-2,5-dioxohexanoate + NADH + H+ (R01542, EC 1.1.1.127). Catalysed by 2-dehydro-3-deoxy-D-gluconate 5-dehydrogenase: VPA0077.
O-Phospho-L-serine <=> L-Cysteine. O-Phospho-L-serine + Hydrogen sulfide <=> L-Cysteine + Orthophosphate (R07274, EC 2.5.1.47). Catalysed by cysteine synthase: VP0797, VP0946.
Thiamine <=> 5-(2-Hydroxyethyl)-4-methylthiazole + 4-Amino-5-hydroxymethyl-2-methylpyrimidine. Thiamine + H2O <=> 4-Amino-5-hydroxymethyl-2-methylpyrimidine + 5-(2-Hydroxyethyl)-4-methylthiazole + H+ (R02133, EC 3.5.99.2). Catalysed by thiaminase (transcriptional activator TenA): VPA0132.
4-Amino-5-aminomethyl-2-methylpyrimidine <=> 4-Amino-5-hydroxymethyl-2-methylpyrimidine. 4-Amino-5-aminomethyl-2-methylpyrimidine + H2O <=> 4-Amino-5-hydroxymethyl-2-methylpyrimidine + Ammonia (R09993, EC 3.5.99.2). Catalysed by thiaminase (transcriptional activator TenA): VPA0132.
Thymine <=> Thymidine. Thymidine + Orthophosphate <=> Thymine + 2-Deoxy-D-ribose 1-phosphate (R01570, EC 2.4.2.2, 2.4.2.4). Catalysed by thymidine phosphorylase: VP2435; purine/pyrimidine-nucleoside phosphorylase: VPA0057.
Thymidine <=> dTMP. ATP + Thymidine <=> ADP + dTMP (R01567, EC 2.7.1.21). Catalysed by thymidine kinase: VP1151.
dTTP <=> dTMP. dTTP + H2O <=> dTMP + Diphosphate (R11323, EC 3.6.1.9, 3.6.1.-). Catalysed by nucleoside triphosphate diphosphatase: VP2563; nucleoside triphosphate pyrophosphatase: VP2688.
dTMP <=> Thymine. dTMP + H2O <=> Thymine + 2-Deoxy-D-ribose 1-phosphate (R12956, EC 3.2.2.10). Catalysed by pyrimidine/purine-5'-nucleotide nucleosidase: VP0698.
Thymidine <=> dTMP. dTMP + H2O <=> Thymidine + Orthophosphate (R01569, EC 3.1.3.5, 3.1.3.89, 3.1.3.-). Catalysed by 5'-nucleotidase: VPA0855; 5'/3'-nucleotidase: VP2556; 5'-deoxynucleotidase: VP0926; pyrimidine 5'-nucleotidase: VPA0217; 5'-nucleotidase / UDP-sugar diphosphatase: VP0748, VP1207.
7,8-Diaminononanoate <=> 8-Amino-7-(carboxyamino)nonanoate. 7,8-Diaminononanoate + CO2 <=> 8-Amino-7-(carboxyamino)nonanoate (R12933, EC 6.3.3.3). Catalysed by dethiobiotin synthetase: VP1116.
3-Hydroxypimeloyl-CoA <=> 3-Oxopimeloyl-CoA. 3-Hydroxypimeloyl-CoA + NAD+ <=> 3-Oxopimeloyl-CoA + NADH + H+ (R05305, EC 1.1.1.35). Catalysed by 3-hydroxyacyl-CoA dehydrogenase / enoyl-CoA hydratase / 3-hydroxybutyryl-CoA epimerase: VP2208; 3-hydroxyacyl-CoA dehydrogenase / enoyl-CoA hydratase / 3-hydroxybutyryl-CoA epimerase / enoyl-CoA isomerase: VP0030.
3-Oxopimeloyl-CoA <=> Glutaryl-CoA. 3-Oxopimeloyl-CoA + CoA <=> Glutaryl-CoA + Acetyl-CoA (R05586, EC 2.3.1.16). Catalysed by acetyl-CoA acyltransferase: VP0029, VP2209.
Biotin <=> Biotinyl-5'-AMP. ATP + Biotin <=> Diphosphate + Biotinyl-5'-AMP (R01074, EC 6.3.4.15). Catalysed by BirA family transcriptional regulator, biotin operon repressor / biotin---[acetyl-CoA-carboxylase] ligase: VP2931.
Biotinyl-5'-AMP <=> Holo-[carboxylase]. Biotinyl-5'-AMP + Apo-[carboxylase] <=> AMP + Holo-[carboxylase] (R05145, EC 6.3.4.15). Catalysed by BirA family transcriptional regulator, biotin operon repressor / biotin---[acetyl-CoA-carboxylase] ligase: VP2931.
HCO3- <=> CO2. HCO3- + H+ <=> CO2 + H2O (R10092, EC 4.2.1.1). Catalysed by carbonic anhydrase: VP2514; carbonic anhydrase: VPA0221, VPA1502.
Starch <=> Dextrin. Starch <=> Dextrin + Maltose (R02112, EC 3.2.1.1). Catalysed by alpha-amylase: VP0020, VPA0461, VPA0999, VPA1616.
Maltodextrin <=> Maltose. Maltodextrin + H2O <=> Maltose (R11262, EC 3.2.1.1). Catalysed by alpha-amylase: VP0020, VPA0461, VPA0999, VPA1616.
Maltose <=> D-Glucose. Maltose + H2O <=> 2 D-Glucose (R00028, EC 3.2.1.20). Catalysed by alpha-glucosidase: VP2077.
Maltose <=> D-Glucose. Amylose + n D-Glucose <=> n Maltose (R05196, EC 2.4.1.25). Catalysed by 4-alpha-glucanotransferase: VPA1619.
Tetrahydrobiopterin <=> 4a-Hydroxytetrahydrobiopterin. L-Phenylalanine + Tetrahydrobiopterin + Oxygen <=> L-Tyrosine + 4a-Hydroxytetrahydrobiopterin (R07211, EC 1.14.16.1). Catalysed by phenylalanine-4-hydroxylase: VPA0576.
4a-Hydroxytetrahydrobiopterin <=> Dihydrobiopterin. 4a-Hydroxytetrahydrobiopterin <=> Dihydrobiopterin + H2O (R04734, EC 4.2.1.96). Catalysed by 4a-hydroxytetrahydrobiopterin dehydratase: VPA0577.
Tetrahydrobiopterin <=> 7,8-Dihydrobiopterin. Tetrahydrobiopterin + NADP+ <=> 7,8-Dihydrobiopterin + NADPH + H+ (R11765, EC 1.5.1.3). Catalysed by dihydrofolate reductase: VP0333.
Galactosylceramide <=> Sulfatide. Sulfatide + H2O <=> Galactosylceramide + Sulfate (R04856, EC 3.1.6.1). Catalysed by arylsulfatase: VPA0679, VPA0680, VPA0683.
Reduced FMN <=> FMN. Reduced FMN + NADP+ <=> FMN + NADPH + H+ (R05706, EC 1.5.1.38). Catalysed by FMN reductase (NADPH): VPA1601.
Reduced FMN <=> Prenylated FMNH2. Dimethylallyl phosphate + Reduced FMN <=> Prenylated FMNH2 + Orthophosphate (R11225, EC 2.5.1.129). Catalysed by flavin prenyltransferase: VP0315.
L-Ribulose 5-phosphate <=> L-Ribulose. ATP + L-Ribulose <=> ADP + L-Ribulose 5-phosphate (R02439, EC 2.7.1.16). Catalysed by L-ribulokinase: VPA1674.
S-(Hydroxymethyl)glutathione <=> S-Formylglutathione. S-(Hydroxymethyl)glutathione + NAD+ <=> S-Formylglutathione + NADH + H+ (R06983, EC 1.1.1.284). Catalysed by S-(hydroxymethyl)glutathione dehydrogenase / alcohol dehydrogenase: VPA0071.
S-Formylglutathione <=> Formate. S-Formylglutathione + H2O <=> Formate + Glutathione (R00527, EC 3.1.2.12). Catalysed by S-formylglutathione hydrolase: VPA0070.
Methylamine <=> N-Methyl-L-glutamate. Methylamine + L-Glutamate <=> Ammonia + N-Methyl-L-glutamate (R01586, EC 2.1.1.21). Catalysed by methylamine---glutamate N-methyltransferase subunit C: VPA0765.
Trimethylamine <=> Trimethylamine N-oxide. Trimethylamine + 2 Ferricytochrome c + H2O <=> Trimethylamine N-oxide + 2 Ferrocytochrome c + 2 H+ (R02560, EC 1.7.2.3). Catalysed by trimethylamine-N-oxide reductase (cytochrome c): VP1162; trimethylamine-N-oxide reductase (cytochrome c): VPA0128.
Molybdoenzyme molybdenum cofactor <=> Guanylyl molybdenum cofactor. Molybdoenzyme molybdenum cofactor + GTP <=> Guanylyl molybdenum cofactor + Diphosphate (R11581, EC 2.7.7.77). Catalysed by molybdenum cofactor guanylyltransferase: VP1497.
5-Oxoproline <=> L-Glutamate. ATP + 5-Oxoproline + 2 H2O <=> ADP + Orthophosphate + L-Glutamate (R00251, EC 3.5.2.9). Catalysed by 5-oxoprolinase (ATP-hydrolysing) subunit A: VPA0877; 5-oxoprolinase (ATP-hydrolysing) subunit C: VPA0875.
Propanoate <=> Propanoyl-CoA. ATP + Propanoate + CoA <=> AMP + Diphosphate + Propanoyl-CoA (R00925, EC 6.2.1.1, 6.2.1.17). Catalysed by acetyl-CoA synthetase: VP2878; propionyl-CoA synthetase: VP1644.
Propanoate <=> Propanoyl phosphate. ATP + Propanoate <=> ADP + Propanoyl phosphate (R01353, EC 2.7.2.1). Catalysed by acetate kinase: VP2082, VPA0611.
D-Tagatose 6-phosphate <=> D-Tagatose 1,6-bisphosphate. D-Tagatose 6-phosphate + ATP <=> D-Tagatose 1,6-bisphosphate + ADP (R03236, EC 2.7.1.11). Catalysed by 6-phosphofructokinase 1: VP2855.
D-Tagatose 6-phosphate <=> D-Tagatose 1,6-bisphosphate. CTP + D-Tagatose 6-phosphate <=> CDP + D-Tagatose 1,6-bisphosphate (R03237, EC 2.7.1.11). Catalysed by 6-phosphofructokinase 1: VP2855.
D-Tagatose 6-phosphate <=> D-Tagatose 1,6-bisphosphate. UTP + D-Tagatose 6-phosphate <=> UDP + D-Tagatose 1,6-bisphosphate (R03238, EC 2.7.1.11). Catalysed by 6-phosphofructokinase 1: VP2855.
D-Tagatose 6-phosphate <=> D-Tagatose 1,6-bisphosphate. ITP + D-Tagatose 6-phosphate <=> IDP + D-Tagatose 1,6-bisphosphate (R03239, EC 2.7.1.11). Catalysed by 6-phosphofructokinase 1: VP2855.
myo-Inositol 4-phosphate <=> myo-Inositol. myo-Inositol 4-phosphate + H2O <=> myo-Inositol + Orthophosphate (R01186, EC 3.1.3.25). Catalysed by myo-inositol-1(or 4)-monophosphatase: VP0593.
Glycerone <=> Glycerone phosphate. Phosphoenolpyruvate + Glycerone <=> Pyruvate + Glycerone phosphate (R01012, EC 2.7.1.121). Catalysed by phosphoenolpyruvate---glycerone phosphotransferase subunit DhaK: VP0364; phosphoenolpyruvate---glycerone phosphotransferase subunit DhaL: VP0365.
Glycerone <=> Glycerol. Glycerol + NAD+ <=> Glycerone + NADH + H+ (R01034, EC 1.1.1.6). Catalysed by glycerol dehydrogenase: VP0363.
Agmatine <=> N-Carbamoylputrescine. Agmatine + H2O <=> N-Carbamoylputrescine + Ammonia (R01416, EC 3.5.3.12). Catalysed by agmatine deiminase: VP1773.
N-Carbamoylputrescine <=> Putrescine. N-Carbamoylputrescine + H2O <=> Putrescine + CO2 + Ammonia (R01152, EC 3.5.1.53). Catalysed by N-carbamoylputrescine amidase: VP1774.
4-Aminobutyraldehyde <=> 4-Aminobutanoate. 4-Aminobutyraldehyde + NADP+ + H2O <=> 4-Aminobutanoate + NADPH + H+ (R01986, EC 1.2.1.3). Catalysed by aldehyde dehydrogenase (NAD+): VP1776.
4-Aminobutyraldehyde <=> 4-Aminobutanoate. 4-Aminobutyraldehyde + NAD+ + H2O <=> 4-Aminobutanoate + NADH + H+ (R02549, EC 1.2.1.3). Catalysed by aldehyde dehydrogenase (NAD+): VP1776.
Putrescine <=> N-Acetylputrescine. Acetyl-CoA + Putrescine <=> CoA + N-Acetylputrescine (R01154, EC 2.3.1.57). Catalysed by diamine N-acetyltransferase: VPA0474.
Putrescine <=> Carboxyspermidine. Putrescine + L-Aspartate 4-semialdehyde + NADPH + H+ <=> Carboxyspermidine + H2O + NADP+ (R09079, EC 1.5.1.43). Catalysed by carboxynorspermidine synthase: VP1941.
Carboxyspermidine <=> Spermidine. Carboxyspermidine <=> Spermidine + CO2 (R09081, EC 4.1.1.96). Catalysed by carboxynorspermidine decarboxylase: VP1940.
3,4-Dihydroxymandelaldehyde <=> 3,4-Dihydroxyphenylethyleneglycol. 3,4-Dihydroxyphenylethyleneglycol + NAD+ <=> 3,4-Dihydroxymandelaldehyde + NADH + H+ (R04880, EC 1.1.1.1). Catalysed by S-(hydroxymethyl)glutathione dehydrogenase / alcohol dehydrogenase: VPA0071; acetaldehyde dehydrogenase / alcohol dehydrogenase: VP2121; alcohol dehydrogenase: VPA0566.
Creatinine <=> N-Methylhydantoin. Creatinine + H2O <=> N-Methylhydantoin + Ammonia (R02922, EC 3.5.4.21). Catalysed by cytosine/creatinine deaminase: VPA1243.
L-Glutamate 5-semialdehyde <=> L-Glutamate. L-Glutamate 5-semialdehyde + NAD+ + H2O <=> L-Glutamate + NADH + H+ (R00245, EC 1.2.1.88). Catalysed by RHH-type transcriptional regulator, proline utilization regulon repressor / proline dehydrogenase / delta 1-pyrroline-5-carboxylate dehydrogenase: VPA1726.
3'-Phosphoadenylyl sulfate <=> Adenylyl sulfate. 3'-Phosphoadenylyl sulfate + H2O <=> Adenylyl sulfate + Orthophosphate (R00508, EC 3.1.3.7). Catalysed by 3'(2'), 5'-bisphosphate nucleotidase: VP0144.
D-Galactose <=> D-Tagatose (R13545, EC 5.3.1.4). Catalysed by L-arabinose isomerase: VPA1676.
Lactose <=> alpha-D-Glucose + D-Galactose. Lactose + H2O <=> alpha-D-Glucose + D-Galactose (R01678, EC 3.2.1.23). Catalysed by evolved beta-galactosidase subunit alpha: evolved beta-D-galactosidase (VP2403); evolved beta-galactosidase subunit beta: evolved beta-D-galactosidase (VP2404).
Raffinose <=> Sucrose. Raffinose + H2O <=> D-Galactose + Sucrose (R01103, EC 3.2.1.22). Catalysed by alpha-galactosidase: VP1163.
Melibiose <=> D-Glucose. Melibiose + H2O <=> D-Galactose + D-Glucose (R01101, EC 3.2.1.22). Catalysed by alpha-galactosidase: VP1163.
D-Gal alpha 1->6D-Gal alpha 1->6D-Glucose <=> D-Galactose. D-Gal alpha 1->6D-Gal alpha 1->6D-Glucose + H2O <=> D-Galactose + Melibiose (R05549, EC 3.2.1.22). Catalysed by alpha-galactosidase: VP1163.
Raffinose <=> Stachyose. Stachyose + H2O <=> Raffinose + D-Galactose (R03634, EC 3.2.1.22). Catalysed by alpha-galactosidase: VP1163.
sn-Glycerol 3-phosphate <=> Glycerone phosphate. sn-Glycerol 3-phosphate + NAD+ <=> Glycerone phosphate + NADH + H+ (R00842, EC 1.1.1.94). Catalysed by glycerol-3-phosphate dehydrogenase (NAD(P)+): VP2832.
sn-Glycerol 3-phosphate <=> Glycerone phosphate. sn-Glycerol 3-phosphate + NADP+ <=> Glycerone phosphate + NADPH + H+ (R00844, EC 1.1.1.94). Catalysed by glycerol-3-phosphate dehydrogenase (NAD(P)+): VP2832.
sn-Glycerol 3-phosphate <=> Glycerol. ATP + Glycerol <=> ADP + sn-Glycerol 3-phosphate (R00847, EC 2.7.1.30). Catalysed by glycerol kinase: VP2386.
sn-Glycerol 3-phosphate <=> Glycerone phosphate. sn-Glycerol 3-phosphate + FAD <=> Glycerone phosphate + FADH2 (R00848, EC 1.1.5.3). Catalysed by glycerol-3-phosphate dehydrogenase: VP2388.
sn-Glycerol 3-phosphate <=> 1-Acyl-sn-glycerol 3-phosphate. Acyl phosphate + sn-Glycerol 3-phosphate <=> 1-Acyl-sn-glycerol 3-phosphate + Orthophosphate (R12241, EC 2.3.1.275). Catalysed by acyl phosphate:glycerol-3-phosphate acyltransferase: VP0410.
1,2-Diacyl-sn-glycerol <=> Phosphatidate. ATP + 1,2-Diacyl-sn-glycerol <=> ADP + Phosphatidate (R02240, EC 2.7.1.107). Catalysed by diacylglycerol kinase (ATP): VP0195, VPA1279.
N-Acetyl-D-glucosamine 6-phosphate <=> D-Glucosamine 6-phosphate. N-Acetyl-D-glucosamine 6-phosphate + H2O <=> D-Glucosamine 6-phosphate + Acetate (R02059, EC 3.5.1.25). Catalysed by N-acetylglucosamine-6-phosphate deacetylase: VP0829.
N-Acetyl-D-glucosamine 6-phosphate <=> N-Acetylmuramic acid 6-phosphate. (R)-Lactate + N-Acetyl-D-glucosamine 6-phosphate <=> N-Acetylmuramic acid 6-phosphate + H2O (R08555, EC 4.2.1.126). Catalysed by N-acetylmuramic acid 6-phosphate etherase: VP0543, VPA1743.
Lactosylceramide <=> Globotriaosylceramide. H2O + Globotriaosylceramide <=> D-Galactose + Lactosylceramide (R05961, EC 3.2.1.22). Catalysed by alpha-galactosidase: VP1163.
Globotriaosylceramide <=> Globoside. H2O + Globoside <=> N-Acetyl-D-galactosamine + Globotriaosylceramide (R05963, EC 3.2.1.52). Catalysed by hexosaminidase: VP0755, VP2486.
GM3 <=> GM2. GM2 + H2O <=> GM3 + N-Acetyl-D-galactosamine (R06004, EC 3.2.1.52). Catalysed by hexosaminidase: VP0755, VP2486.
Pectate <=> 4-(4-Deoxy-alpha-D-gluc-4-enuronosyl)-D-galacturonate. Pectate <=> 4-(4-Deoxy-alpha-D-gluc-4-enuronosyl)-D-galacturonate + Pectate (R02361, EC 4.2.2.9). Catalysed by pectate disaccharide-lyase: VPA0086.
4-(4-Deoxy-alpha-D-gluc-4-enuronosyl)-D-galacturonate <=> 5-Dehydro-4-deoxy-D-glucuronate. 4-(4-Deoxy-alpha-D-gluc-4-enuronosyl)-D-galacturonate <=> 2 5-Dehydro-4-deoxy-D-glucuronate (R04382, EC 4.2.2.6). Catalysed by oligogalacturonide lyase: VPA0088.
Digalacturonate <=> 4-Deoxy-L-threo-hex-4-enopyranuronate. Digalacturonate <=> 4-Deoxy-L-threo-hex-4-enopyranuronate + D-Galacturonate (R13198, EC 4.2.2.6). Catalysed by oligogalacturonide lyase: VPA0088.
4-Deoxy-L-threo-hex-4-enopyranuronate <=> 5-Dehydro-4-deoxy-D-glucuronate (R13196, EC 4.2.99.25). Catalysed by unsaturated pyranuronate lyase: VPA0079.
CDP-diacylglycerol <=> Phosphatidylglycerophosphate. CDP-diacylglycerol + sn-Glycerol 3-phosphate <=> CMP + Phosphatidylglycerophosphate (R01801, EC 2.7.8.5). Catalysed by CDP-diacylglycerol---glycerol-3-phosphate 3-phosphatidyltransferase: VP1943.
Phosphatidylglycerophosphate <=> Phosphatidylglycerol. Phosphatidylglycerophosphate + H2O <=> Phosphatidylglycerol + Orthophosphate (R02029, EC 3.1.3.27). Catalysed by phosphatidylglycerophosphatase A: VP0685; phosphatidylglycerophosphatase B: VPA0129.
Cardiolipin <=> Phosphatidylglycerol. 2 Phosphatidylglycerol <=> Cardiolipin + Glycerol (R07390, EC 2.7.8.-). Catalysed by cardiolipin synthase A/B: VP1183.
Cardiolipin <=> Phosphatidylglycerol. Phosphatidylglycerol + Phosphatidylethanolamine <=> Cardiolipin + Ethanolamine (R11062, EC 2.7.8.-). Catalysed by cardiolipin synthase C: VPA0341.
D-Glucose 6-phosphate <=> D-Fructose 6-phosphate (R00771, EC 5.3.1.9). Catalysed by glucose-6-phosphate isomerase: VP2731.
Lactosylceramide sulfate <=> Gangliotriaosylceramide-II3 sulfate. Gangliotriaosylceramide-II3 sulfate + H2O <=> Lactosylceramide sulfate + N-Acetyl-D-galactosamine (R12963, EC 3.2.1.52). Catalysed by hexosaminidase: VP0755, VP2486.
Glutathione <=> Cys-Gly. Glutathione + H2O <=> Cys-Gly + L-Glutamate (R00494, EC 3.4.19.13). Catalysed by gamma-glutamyltranspeptidase / glutathione hydrolase: VP3011.
Cys-Gly <=> Glycine + L-Cysteine. Cys-Gly + H2O <=> L-Cysteine + Glycine (R00899, EC 3.4.11.1, 3.4.11.2, 3.4.11.23, 3.4.13.-). Catalysed by leucyl aminopeptidase: VP2644; aminopeptidase N: VP1604; dipeptidase D: VP0671; PepB aminopeptidase: VP0603.
Glutathione <=> (5-L-Glutamyl)-L-amino acid. Glutathione + L-Amino acid <=> Cys-Gly + (5-L-Glutamyl)-L-amino acid (R01262, EC 2.3.2.2). Catalysed by gamma-glutamyltranspeptidase / glutathione hydrolase: VP3011.
Glutathione <=> R-S-Glutathione. RX + Glutathione <=> Halide + R-S-Glutathione (R03522, EC 2.5.1.18). Catalysed by glutathione S-transferase: VPA0642, VPA1051, VPA1417.
R-S-Glutathione <=> R-S-Cysteinylglycine. R-S-Glutathione + H2O <=> R-S-Cysteinylglycine + L-Glutamate (R03916, EC 2.3.2.2). Catalysed by gamma-glutamyltranspeptidase / glutathione hydrolase: VP3011.
R-S-Cysteinylglycine <=> S-Substituted L-cysteine. R-S-Cysteinylglycine + H2O <=> S-Substituted L-cysteine + Glycine (R04951, EC 3.4.11.1, 3.4.11.2, 3.4.11.23, 3.4.13.-). Catalysed by leucyl aminopeptidase: VP2644; aminopeptidase N: VP1604; dipeptidase D: VP0671; PepB aminopeptidase: VP0603.
Glutathione disulfide <=> Glutathione. 2 Glutathione + NADP+ <=> Glutathione disulfide + NADPH + H+ (R00115, EC 1.8.1.7). Catalysed by glutathione reductase (NADPH): VP0068.
Glutathione disulfide <=> Glutathione. Hydrogen peroxide + 2 Glutathione <=> Glutathione disulfide + 2 H2O (R00274, EC 1.11.1.9). Catalysed by glutathione peroxidase: VPA1251.
Glutathione disulfide <=> Glutathione. 2 Glutathione + ROOH <=> Glutathione disulfide + H2O + ROH (R12578, EC 1.11.1.27). Catalysed by glutathione-dependent peroxiredoxin: VP2753; glutaredoxin/glutathione-dependent peroxiredoxin: VPA1293.
Tetrathionate <=> Thiosulfate. Tetrathionate + 2 e- <=> 2 Thiosulfate (R10150). Catalysed by tetrathionate reductase subunit A: VP2014; tetrathionate reductase subunit B: VP2011; tetrathionate reductase subunit C: VP2013.
Nitroalkane <=> Nitrite. Ethylnitronate + Oxygen + Reduced FMN <=> Acetaldehyde + Nitrite + FMN + H2O (R00025, EC 1.13.12.16). Catalysed by nitronate monooxygenase: VPA0296.
Pyridoxal <=> Pyridoxal phosphate. Pyridoxal phosphate + H2O <=> Pyridoxal + Orthophosphate (R00173, EC 3.1.3.74). Catalysed by sugar-phosphatase / pyridoxal phosphatase: VP2975.
